MegaModel for ASV00192 from 2 GCFs (ModelSEED/ProjectNotebooks): Glycine and Serine Metabolism
Organism: an organism or community that the file does not name
3 reactions and 5 genes.
The model file names no subsystems; reactions are grouped by the subsystem or pathway that their identifiers have in BiGG, VMH, KEGG or MetaCyc, so a group may be only a fragment of its pathway.

1. Phosphoserine Transaminase, EC 2.6.1.52
   3-phosphonatooxypyruvate(3-) + L-glutamate → O-Phospho-L-serine + 2-Oxoglutarate  (cytosol)
   Genes: 553206.4.1261_2.peg

2. Phosphoserine Phosphatase (L-Serine), EC 3.1.3.3
   H2O + O-Phospho-L-serine → phosphate + L-serine  (cytosol)
   Genes: 553206.4.502_4.peg or 553206.4.566_4.peg or 553206.4.637_4.peg

3. Glycine Hydroxymethyltransferase, Reversible, EC 2.1.2.1
   L-serine + 5,6,7,8-Tetrahydrofolate ⇌ Glycine + H2O + 5,10-Methylenetetrahydrofolate  (cytosol)
   Genes: 553206.4.700.peg